AGORA2 Staphylococcus aureus M0633, a genome-scale metabolic model of Staphylococcus aureus M0633: subsystems with one or two reactions

Polycyclic aromatic hydrocarbon degradation
- 1-Hydroxy-2-naphthoate + 2 H+ + NADH + O2 → 1,2-Naphthalenediol + CO2 + H2O + NAD+ in the cytosol. Salicylate hydroxylase (EC 1.14.13.1), encoded by UIQ_RS15745.
- H+ + NADH + O2 + Salicylic acid, o-Hydroxybenzoic acid → Catechol + CO2 + H2O + NAD+ in the cytosol. salicylate,NADH:oxygen oxidoreductase (1-hydroxylating, decarboxylating) (EC 1.14.13.1), encoded by UIQ_RS15745.

Benzoate degradation
- 2-Hydroxymuconate ⇌ 4-Oxalocrotonate in the cytosol. 4-oxalocrotonate tautomerase (EC 5.3.2.6), encoded by UIQ_RS10250.

Aminobenzoate degradation
- 4-nitrophenyl phosphate(2-) + H2O → H+ + phosphate + 4-Hydroxynitrobenzene, p-Nitrophenol in the cytosol. 4-Nitrophenyl phosphate phosphohydrolase (EC 3.1.3.1, 3.1.3.2, 3.1.3.41), encoded by UIQ_RS17550.
- Benzamide + H2O → benzoate + Ammonium in the cytosol. Acylamide aminohydrolase (EC 3.5.1.4), encoded by UIQ_RS14240.

Methane metabolism
- formaldehyde + D-ribulose 5-phosphate(2-) ⇌ D-arabino-6-Phospho-hex-3-ulose in the cytosol. D-arabino-3-Hexulose 6-phosphate formaldehyde-lyase (EC 4.1.2.43), encoded by UIQ_RS05940.
- D-arabino-6-Phospho-hex-3-ulose ⇌ D-Fructose 6-phosphate in the cytosol. 6-phospho-3-hexuloisomerase (EC 5.3.1.27), encoded by UIQ_RS05945.

Oxidative phosphorylation
- 4 H+ [cytosol] + 0.5 O2 [cytosol] + Ubiquinol-8 [cytosol] → H2O [cytosol] + 4 H+ [extracellular space] + Ubiquinone-8 [cytosol]. Cytochrome Cbb3 oxidase (Ubiquinol) (EC 1.10.3.10), encoded by 1158539.3.931_10.peg or 1158539.3.932_9.peg or 1158539.3.933_11.peg or 1158539.3.934_12.peg.
- H2O + Diphosphate → H+ + 2 phosphate in the cytosol. Inorganic Diphosphatase (EC 3.6.1.1), encoded by UIQ_RS13690.

tRNA Charging
- L-Glutamyl-tRNA(Glu) + H+ + NADPH → L-Glutamate 1-semialdehyde + NADP+ + tRNA (Glu) in the cytosol. glutamyl-tRNA reductase (EC 1.2.1.70), encoded by UIQ_RS12130.
- ATP + L-glutamate + tRNA (Glu) → AMP + L-Glutamyl-tRNA(Glu) + Diphosphate in the cytosol. Glutamyl-tRNA synthetase (EC 6.1.1.17), encoded by UIQ_RS05730.

Miscellaneous
- CO2 + H2O ⇌ H+ + Bicarbonate in the cytosol. Carboxylic Acid Dissociation (EC 4.2.1.1), no gene assigned.

Selenoamino acid metabolism
- H2O + selenomethionine ⇌ 2-Oxobutanoate + Methaneselenol + Ammonium in the cytosol. Cystathionine Gamma-Lyase (EC 4.4.1.1), encoded by 1158539.3.396.peg.

Biosynthesis of siderophore group nonribosomal peptides
- H2O + Isochorismate → 2,3-Dihydro-2,3-dihydroxybenzoate + Pyruvate in the cytosol. isochorismatase (EC 3.3.2.1), encoded by UIQ_RS17645.

Nitrogen metabolism
- NADH + 2 Nitric oxide + 2 O2 → H+ + NAD+ + 2 Nitrate in the cytosol. nitric oxide dioxygenase (EC 1.14.12.17), encoded by 1158539.3.180_87.peg.
- NADPH + 2 Nitric oxide + 2 O2 → H+ + NADP+ + 2 Nitrate in the cytosol. nitric oxide dioxygenase (EC 1.14.12.17), encoded by 1158539.3.180_87.peg.

Lipoate metabolism
- ATP + Lipoate ⇌ lipoyl-AMP(1-) + Diphosphate in the cytosol. RE1944 (EC 2.3.1.65), encoded by UIQ_RS08030 or UIQ_RS04625.

Sulfur metabolism
- 5 H+ + 3 NADPH + Sulfite → 3 H2O + Hydrogen sulfide + 3 NADP+ in the cytosol. sulfite reductase (NADPH2) (EC 1.8.1.2), encoded by 1158539.3.2631_15.peg.
- H+ + NADPH + Oxidized thioredoxin ⇌ NADP+ + Reduced thioredoxin in the cytosol. Thioredoxin reductase (EC 1.8.1.9), encoded by UIQ_RS16105 or UIQ_RS07010 or UIQ_RS10880.

Others
- H2O + Peptide-L-methionine + Oxidized thioredoxin ⇌ Peptide-L-methionine (R)-S-oxide + Reduced thioredoxin in the cytosol. Peptide-methionine thioredoxin-disulfide S-oxidoreductase, encoded by UIQ_RS10575.